rc_C_griseus (natJimenez/eukaryo_methods): Galactose metabolism
Organism: an organism or community that the file does not name
25 reactions and 36 genes.
The model file names no subsystems; reactions are grouped by the subsystem or pathway that their identifiers have in BiGG, VMH, KEGG or MetaCyc, so a group may be only a fragment of its pathway.

1. N-acetylgalactosamine-6-phosphate deacetylase;N-acetylglucosamine-6-phosphate deacetylase (3.5.1.80_RXN), EC 3.5.1.25
   N-acetyl-D-galactosamine 6-phosphate + H2O -> acetate + D-GALACTOSAMINE-6-PHOSPHATE  (system)
   Genes: EGW09759.1

2. UDP-glucose-4-epimerase;UDP-galactose 4-epimerase;UDP-glucose 4-epimerase;UDP-D-glucose/UDP-D-galactose 4-epimerase (UDPGLUCEPIM_RXN), EC 5.1.3.2
   UDP-alpha-D-glucose <-> UDP-alpha-D-galactose  (system)
   Genes: EGV91518.1 or EGW04772.1

3. lactose synthase (LACTOSE_SYNTHASE_RXN), EC 2.4.1.22
   UDP-alpha-D-galactose + Glucopyranose -> CPD-15972 + H+ + UDP  (system)
   Genes: EGW02404.1 or EGW08108.1 or EGW11308.1 or EGW14748.1

4. galactose 1-phosphate uridyl transferase;galactose-1-phosphate uridylyltransferase;UDP-glucose:alpha-D-galactose-1-phosphate uridylyltransferase (GALACTURIDYLYLTRANS_RXN), EC 2.7.7.12
   UDP-alpha-D-glucose + alpha-D-galactose 1-phosphate <-> UDP-alpha-D-galactose + alpha-D-glucopyranose 1-phosphate  (system)
   Genes: EGW07900.1

5. tagatose-6-phosphate kinase;6-phosphotagatose kinase;D-tagatose-6-phosphate kinase (TAGAKIN_RXN), EC 2.7.1.144
   ATP + D-tagatofuranose 6-phosphate -> ADP + H+ + D-tagatofuranose 1,6-bisphosphate  (system)
   Genes: EGW14135.1 or EGV95098.1 or EGV98054.1

6. CTP:D-tagatose 6-phosphate 1-phosphotransferase (MNXR105355), EC 2.7.1.11
   CTP + D-tagatofuranose 6-phosphate <-> CDP + D-tagatofuranose 1,6-bisphosphate  (system)
   Genes: EGW14135.1 or EGV95098.1 or EGV98054.1

7. UTP:D-tagatose 6-phosphate 1-phosphotransferase (MNXR108040), EC 2.7.1.11
   D-tagatofuranose 6-phosphate + UTP <-> D-tagatofuranose 1,6-bisphosphate + UDP  (system)
   Genes: EGW14135.1 or EGV95098.1 or EGV98054.1

8. ITP:D-tagatose 6-phosphate 1-phosphotransferase (MNXR105356), EC 2.7.1.11
   ITP + D-tagatofuranose 6-phosphate <-> IDP + D-tagatofuranose 1,6-bisphosphate  (system)
   Genes: EGW14135.1 or EGV95098.1 or EGV98054.1

9. alkaline alpha-galactosidase;alkaline alpha- galactosidase (RXN_11501), EC 3.2.1.22
   stachyose + H2O -> alpha-D-galactopyranose + raffinose  (system)
   Genes: EGV94173.1
   Evidence: PMID 16662141

10. galactokinase (GALACTOKIN_RXN), EC 2.7.1.6
   alpha-D-galactopyranose + ATP <-> ADP + alpha-D-galactose 1-phosphate + H+  (system)
   Genes: EGW04660.1 or EGW14590.1

11. D-galactose 1-epimerase; (MNXR113944), EC 5.1.3.3
   D-Galactose <-> alpha-D-galactopyranose  (system)
   Genes: EGV93512.1

12. raffinose galactohydrolase;raffinose alpha-galactosidase (RXN_MNXM1108083)
   raffinose + H2O -> alpha-D-galactopyranose + sucrose  (system)
   Genes: EGV94173.1
   Evidence: PMID 16662141

13. sucrose glucohydrolase (MNXR146419), EC 3.2.1.10, 3.2.1.20, 3.2.1.26, 3.2.1.48
   sucrose + H2O <-> D-Glucose + D-Fructose  (system)
   Genes: EGW03199.1 or EGW08982.1 or EGW08248.1 or EGV92756.1 or EGW03465.1 or EGV97237.1

14. R06087 (MNXR146419~), EC 3.2.1.20, 3.2.1.48
   Sucrose (G00370) + H2O <-> D-Glucose + D-Fructose  (system)
   Genes: EGW08982.1 or EGW08248.1 or EGW03465.1

15. UDP-galactose:D-glucose 4-beta-D-galactotransferase (MNXR146692), EC 2.4.1.22
   D-Glucose + UDP-D-galactose <-> Lactose (G10504) + UDP (G10619)  (system)
   Genes: EGW11308.1 or EGW02404.1 or EGW08108.1

16. R06091 (MNXR151691), EC 3.2.1.22
   Melibiose (G01275) + H2O <-> D-Glucose + D-Galactose  (system)
   Genes: EGV94173.1

17. galactitol:NAD+ 1-oxidoreductase (MNXR192071), EC 1.1.1.21
   D-Galactose + NADH + H+ <-> galactitol + NAD+  (system)
   Genes: EGV95094.1 or EGV94590.1 or EGV98808.1 or EGW14051.1 or EGV95095.1 or EGW14052.1 or EGW14053.1

18. galactose reductase;beta-D-galactose reductase (RXN_MNXM506), EC 1.1.1.21
   galactitol + NADP+ <-> D-galactopyranose + NADPH + H+  (system)
   Genes: EGV95094.1 or EGV94590.1 or EGV98808.1 or EGW14051.1 or EGV95095.1 or EGW14052.1 or EGW14053.1
   Evidence: PMID 21212945

19. Galactosylglycerol galactohydrolase (MNXR145004), EC 3.2.1.22
   3-beta-D-galactosyl-sn-glycerol + H2O <-> D-Galactose + glycerol  (system)
   Genes: EGV94173.1

20. 3-O-alpha-D-Galactosyl-1D-myo-inositol galactohydrolase; (MNXR153740), EC 3.2.1.22
   galactinol + H2O <-> D-Galactose + myo-inositol  (system)
   Genes: EGV94173.1

21. Epimelibiose galactohydrolase (MNXR97918), EC 3.2.1.22
   Epimelibiose + H2O <-> D-Galactose + D-Mannose  (system)
   Genes: EGV94173.1

22. Lactose galactohydrolase (MNXR189694), EC 3.2.1.23, 3.2.1.108
   alpha-lactose + H2O <-> alpha-D-glucopyranose + D-Galactose  (system)
   Genes: EGW00948.1 or EGV98875.1 or EGW04314.1 or EGV98978.1 or EGW04708.1 or EGV92945.1 or EGV92946.1 or EGW07412.1

23. Melibiitol galactohydrolase (MNXR101463), EC 3.2.1.22
   Melibiitol + H2O <-> D-Galactose + D-sorbitol  (system)
   Genes: EGV94173.1

24. R05549 (MNXR145714), EC 3.2.1.22
   manninotriose + H2O <-> D-Galactose + melibiose  (system)
   Genes: EGV94173.1

25. melibiose alpha-galactosidase (ALPHAGALACTOSID_RXN), EC 3.2.1.22
   melibiose + H2O -> D-galactopyranose + Glucopyranose  (system)
   Genes: EGV94173.1
   Evidence: PMID 5418105, 976079

Genes: EGW09759.1, EGW02404.1, EGW08108.1, EGW11308.1, EGW14748.1, EGW07900.1, EGW04660.1, EGW14590.1, EGV91518.1, EGW04772.1, EGV95094.1, EGV94590.1, EGV98808.1, EGW14051.1, EGV95095.1, EGW14052.1, EGW14053.1, EGV94173.1, EGW14135.1, EGV95098.1, EGV98054.1, EGW03199.1, EGW08982.1, EGW08248.1, EGV92756.1, EGW03465.1, EGV97237.1, EGW00948.1, EGV98875.1, EGW04314.1, EGV98978.1, EGW04708.1, EGV92945.1, EGV92946.1, EGW07412.1, EGV93512.1